One subsystem of Lactobacillus aviarius strain UMNLAv98 (Tjmoutinho/Lactobacillus), a genome-scale metabolic model of Ligilactobacillus aviarius: 3 reactions and 2 genes.
The model file names no subsystems; reactions are grouped by the subsystem or pathway that their identifiers have in BiGG, VMH, KEGG or MetaCyc, so a group may be only a fragment of its pathway.

1. 4-hydroxy-5-phenyltetrahydro-1,3-oxazin-2-one:NAD+ oxidoreductase, EC 1.1.1.1
   NAD + 4-Hydroxy-5-phenyltetrahydro-1,3-oxazin-2-one <-> NADH + H+ + 5-Phenyl-1,3-oxazinane-2,4-dione  (cytosol)
   Genes: 1606__SBML_DOT?SBML_DOT__peg_._101 or 1606__SBML_DOT?SBML_DOT__peg_._102

2. alcophosphamide:NAD+ oxidoreductase, EC 1.1.1.1
   NADH + H+ + Aldophosphamide <-> NAD + Alcophosphamide  (cytosol)
   Genes: 1606__SBML_DOT?SBML_DOT__peg_._101 or 1606__SBML_DOT?SBML_DOT__peg_._102

3. 2-phenyl-1,3-propanediol monocarbamate:NAD+ oxidoreductase, EC 1.1.1.1
   NAD + 2-Phenyl-1,3-propanediol monocarbamate <-> NADH + H+ + 3-Carbamoyl-2-phenylpropionaldehyde  (cytosol)
   Genes: 1606__SBML_DOT?SBML_DOT__peg_._101 or 1606__SBML_DOT?SBML_DOT__peg_._102

Genes: 1606__SBML_DOT?SBML_DOT__peg_._101, 1606__SBML_DOT?SBML_DOT__peg_._102

Subsystem: Drug metabolism - cytochrome P450